A KEGG organism pathway
Organism: Burkholderia glumae LMG 2196 = ATCC 33617 (Prokaryotes > Bacteria > Betaproteobacteria > Burkholderia)
Derived from the reference map by orthology, which does not show that the pathway is active here.
Only part of this genome's gene assignments is listed here.

[Reactions]
- 2,4-Dinitrotoluene => 4-Methyl-5-nitrocatechol. 2,4-Dinitrotoluene + NADH + Oxygen + H+ <=> 4-Methyl-5-nitrocatechol + NAD+ + Nitrite (R09233, EC 1.14.12.24). Catalysed by naphthalene 1,2-dioxygenase ferredoxin component: ndoA (KS03_3915).

The pathway described above: Nitrotoluene degradation - Burkholderia glumae LMG 2196 = ATCC 33617
KEGG pathway bgu00633
Class: Metabolism > Xenobiotics biodegradation and metabolism
